One subsystem of EColiCore2 (ECC2) (SystemsBioinformatics/ecmtool), a genome-scale metabolic model of an organism or community that the file does not name: 12 reactions.
The model file names no subsystems; reactions are grouped by the subsystem or pathway that their identifiers have in BiGG, VMH, KEGG or MetaCyc, so a group may be only a fragment of its pathway.

1. Acetylornithine deacetylase, EC 3.5.1.14, 3.5.1.16
   N2-Acetyl-L-ornithine + H2O → Acetate + Ornithine  (cytosol)

2. Ornithine carbamoyltransferase, EC 2.1.3.3
   Carbamoylphosphate + Ornithine ⇌ L-Citrulline + H+ + Phosphate  (cytosol)

3. Argininosuccinate synthase, EC 6.3.4.5
   L-Aspartate + ATP + L-Citrulline → AMP + N(omega)-(L-Arginino)succinate + H+ + Diphosphate  (cytosol)

4. Argininosuccinate lyase, EC 4.3.2.1
   N(omega)-(L-Arginino)succinate ⇌ L-Arginine + Fumarate  (cytosol)

5. Acetylornithine transaminase, EC 2.6.1.11
   N2-Acetyl-L-ornithine + 2-Oxoglutarate ⇌ N-Acetyl-L-glutamate5-semialdehyde + L-Glutamate  (cytosol)

6. N-acetyl-g-glutamyl-phosphate reductase, EC 1.2.1.38
   N-Acetyl-L-glutamate5-semialdehyde + Nicotinamideadeninedinucleotidephosphate + Phosphate ⇌ N-Acetyl-L-glutamyl5-phosphate + H+ + Nicotinamideadeninedinucleotidephosphate-reduced  (cytosol)

7. Glutamate-5-semialdehyde dehydrogenase, EC 1.2.1.41
   L-Glutamate5-phosphate + H+ + Nicotinamideadeninedinucleotidephosphate-reduced → L-Glutamate5-semialdehyde + Nicotinamideadeninedinucleotidephosphate + Phosphate  (cytosol)

8. L-glutamate 5-semialdehyde dehydratase (spontaneous)
   L-Glutamate5-semialdehyde → 1-Pyrroline-5-carboxylate + H+ + H2O  (cytosol)

9. Pyrroline-5-carboxylate reductase, EC 1.5.1.2
   1-Pyrroline-5-carboxylate + 2 H+ + Nicotinamideadeninedinucleotidephosphate-reduced → Nicotinamideadeninedinucleotidephosphate + L-Proline  (cytosol)

10. N-acetylglutamate synthase, EC 2.3.1.1
   Acetyl-CoA + L-Glutamate → N-Acetyl-L-glutamate + CoenzymeA + H+  (cytosol)

11. Acetylglutamate kinase, EC 2.7.2.8
   N-Acetyl-L-glutamate + ATP → N-Acetyl-L-glutamyl5-phosphate + ADP  (cytosol)

12. Glutamate 5-kinase, EC 2.7.2.11
   ATP + L-Glutamate → ADP + L-Glutamate5-phosphate  (cytosol)

Subsystem: Arginine and proline metabolism